A KEGG organism pathway
Organism: Mycobacterium tuberculosis variant bovis BCG Pasteur 1173P2 (Prokaryotes > Bacteria > Actinomycetota > Mycobacterium)
Projected from a reference pathway through KEGG orthologs, so not all of it need apply to this organism.

Reaction sequence 1
1) Sulfate <=> Adenylyl sulfate. ATP + Sulfate <=> Diphosphate + Adenylyl sulfate (R00529, EC 2.7.7.4). Catalysed by bifunctional enzyme CysN/CysC: cysN (BCG_1345); sulfate adenylyltransferase subunit 2: cysD (BCG_1344).
2) Adenylyl sulfate => 3'-Phosphoadenylyl sulfate. ATP + Adenylyl sulfate <=> ADP + 3'-Phosphoadenylyl sulfate (R00509, EC 2.7.1.25). Catalysed by bifunctional enzyme CysN/CysC: cysN.
3) 3'-Phosphoadenylyl sulfate => Sulfite. Thioredoxin + 3'-Phosphoadenylyl sulfate <=> Thioredoxin disulfide + Sulfite + Adenosine 3',5'-bisphosphate (R02021, EC 1.8.4.8). Catalysed by phosphoadenosine phosphosulfate reductase: cysH (BCG_2406).
4) Sulfite <=> Hydrogen sulfide. Hydrogen sulfide + 6 Oxidized ferredoxin + 3 H2O <=> Sulfite + 6 Reduced ferredoxin + 6 H+ (R00859, EC 1.8.7.1). Catalysed by sulfite reductase (ferredoxin): nirA (BCG_2405).

Reaction sequence 2
1) L-Serine => O-Acetyl-L-serine. L-Serine + Acetyl-CoA <=> O-Acetyl-L-serine + CoA (R00586, EC 2.3.1.30). Catalysed by serine O-acetyltransferase: BCG_2357.
2) O-Acetyl-L-serine + Hydrogen sulfide => L-Cysteine. O-Acetyl-L-serine + Hydrogen sulfide <=> L-Cysteine + Acetate (R00897, EC 2.5.1.47). Catalysed by cysteine synthase: cysK1 (BCG_2356).

Further reactions
* 3'-Phosphoadenylyl sulfate => Adenylyl sulfate. 3'-Phosphoadenylyl sulfate + H2O <=> Adenylyl sulfate + Orthophosphate (R00508, EC 3.1.3.7). Catalysed by 3'(2'), 5'-bisphosphate nucleotidase: cysQ (BCG_2148c); bifunctional oligoribonuclease and PAP phosphatase NrnA: BCG_2857c.
* Sulfite => Sulfate. Sulfite + Oxygen + H2O <=> Sulfate + Hydrogen peroxide (R00533, EC 1.8.3.1). Catalysed by sulfite oxidase: BCG_1796.
* O-Succinyl-L-homoserine + Hydrogen sulfide => Succinate + L-Homocysteine. O-Succinyl-L-homoserine + Hydrogen sulfide <=> L-Homocysteine + Succinate (R01288, EC 2.5.1.48, 2.5.1.-). Catalysed by cystathionine gamma-synthase: metB (BCG_1137); O-succinylhomoserine sulfhydrylase: metZ (BCG_0428).
* Hydrogen sulfide => Polysulfide. n Hydrogen sulfide + n Quinone <=> Polysulfide + n Hydroquinone (R10152, EC 1.8.5.4). Catalysed by sulfide:quinone oxidoreductase: BCG_0370.
* Methanethiol => Dimethyl sulfide. S-Adenosyl-L-methionine + Methanethiol <=> S-Adenosyl-L-homocysteine + Dimethyl sulfide (R11546, EC 2.1.1.334). Catalysed by methanethiol S-methyltransferase: BCG_3267c.
* Thiosulfate => Sulfite. Thiosulfate + Cyanide ion <=> Sulfite + Thiocyanate (R01931, EC 2.8.1.1). Catalysed by thiosulfate/3-mercaptopyruvate sulfurtransferase: cysA2 (BCG_0867c), sseB (BCG_2308), cysA3 (BCG_3142), sseA (BCG_3312).
* L-Homoserine => O-Succinyl-L-homoserine. Succinyl-CoA + L-Homoserine <=> CoA + O-Succinyl-L-homoserine (R01777, EC 2.3.1.46). Catalysed by homoserine O-acetyltransferase/O-succinyltransferase: metA (BCG_3411).

Other genes on the map
* subI (BCG_2415c): Probable sulfate-binding lipoprotein subI [K23163]
* cysT (BCG_2414c): Probable sulfate-transport integral membrane protein ABC transporter cysT [K02046]
* cysW (BCG_2413c): Probable sulfate-transport integral membrane protein ABC transporter cysW [K02047]
* cysA1 (BCG_2412c): Probable sulfate-transport ATP-binding protein ABC transporter cysA1 [K02045; EC 7.3.2.3]

Name of this pathway: Sulfur metabolism - Mycobacterium tuberculosis variant bovis BCG Pasteur 1173P2
KEGG pathway mbb00920
Class: Metabolism > Energy metabolism

Sulfur is an essential element for life and the metabolism of organic sulfur compounds plays an important role in the global sulfur cycle. Sulfur occurs in various oxidation states ranging from +6 in sulfate to -2 in sulfide (H2S). Sulfate reduction can occur in both an energy consuming assimilatory pathway and an energy producing dissimilatory pathway. The assimilatory pathway, which is found in a wide range of organisms, produces reduced sulfur compounds for the biosynthesis of S-containing amino acids and does not lead to direct excretion of sulfide. In the dissimilatory pathway, which is restricted to obligatory anaerobic bacterial and archaeal lineages, sulfate (or sulfur) is the terminal electron acceptor of the respiratory chain producing large quantities of inorganic sulfide. Both pathways start from the activation of sulfate by reaction with ATP to form adenylyl sulfate (APS). In the assimilatory pathway APS is converted to 3'-phosphoadenylyl sulfate (PAPS) and then reduced to sulfite, and sulfite is further reduced to sulfide by the assimilatory sulfite reductase. In the dissimilatory pathway APS is directly reduced to sulfite, and sulfite is further reduced to sulfide by the dissimilatory sulfite reductase. The capacity for oxidation of sulfur is quite widespread among bacteria and archaea, comprising phototrophs and chemolithoautotrophs. The SOX (sulfur-oxidation) system is a well-known sulfur oxidation pathway and is found in both photosynthetic and non-photosynthetic sulfur-oxidizing bacteria. Green sulfur bacteria and purple sulfur bacteria carry out anoxygenic photosynthesis with reduced sulfur compounds such as sulfide and elemental sulfur, as well as thiosulfate (in some species with the SOX system), as the electron donor for photoautotrophic growth. In some chemolithoautotrophic sulfur oxidizers (such as Thiobacillus denitrificans), it has been suggested that dissimilatory sulfur reduction enzymes operate in the reverse direction, forming a sulfur oxidation pathway from sulfite to APS and then to sulfate.

Modules complete in this genome
* Cysteine biosynthesis, serine => cysteine (M00021)
* Assimilatory sulfate reduction, sulfate => H2S (M00176)
